blankName (saracardoso/Metabolic_Models): Glycerolipid metabolism
Organism: Homo sapiens
74 reactions and 66 genes.

- glyceraldehyde + H+ + NADPH <-> glycerol + NADP+ in the cytosol. MAR00453 (EC 1.1.1.1, 1.1.1.2, 1.1.1.21, 1.1.1.72), encoded by AKR1B1 or AKR1A1 or ADH6 or ADH1A or ADH7 or ADH1B or ADH5 or AKR1B10 or ADH4 or ADH1C. PMID 11716357, 6753936, 6815419, 8916913, 9693960. KEGG R01041; MetaNetX MNXR95711.
- glyceraldehyde + H2O + NAD+ -> glycerate + 2 H+ + NADH in the cytosol. MAR00456 (EC 1.2.1.3), encoded by ALDH3A2 or ALDH2 or ALDH1B1 or ALDH9A1 or ALDH7A1. PMID 12705826, 170276, 6189823, 6285247, 8155713. KEGG R01752; MetaNetX MNXR100310. Closed in the default model.
- glycerol + NADP+ -> glyceraldehyde + H+ + NADPH in the mitochondria. MAR00458 (EC 1.1.1.1, 1.1.1.2, 1.1.1.21, 1.1.1.72), encoded by AKR1B1 or AKR1A1 or ADH6 or ADH1A or ADH7 or ADH1B or ADH5 or AKR1B10 or ADH4 or ADH1C. PMID 11716357, 6753936, 6815419, 8916913, 9693960. KEGG R01041; MetaNetX MNXR95711.
- glyceraldehyde + H2O + NAD+ -> glycerate + 2 H+ + NADH in the mitochondria. MAR00459 (EC 1.2.1.3), encoded by ALDH3A2 or ALDH2 or ALDH1B1 or ALDH9A1 or ALDH7A1. PMID 12705826, 170276, 6189823, 6285247, 8155713. KEGG R01752; MetaNetX MNXR100310.
- lauroyl-CoA + sn-glycerol-3-phosphate -> 1-acylglycerol-3P-laur + CoA in the cytosol. MAR00486 (EC 2.3.1.15), encoded by GPAM or GPAT3 or GPAT4 or GPAT2. PMID 12573444, 17170135, 17389595.
- sn-glycerol-3-phosphate + tridecanoyl-CoA -> 1-acylglycerol-3P-tridec + CoA in the cytosol. MAR00487 (EC 2.3.1.15), encoded by GPAM or GPAT3 or GPAT4 or GPAT2. PMID 12573444, 17170135, 17389595.
- myristoyl-CoA + sn-glycerol-3-phosphate -> 1-acylglycerol-3P-myrist + CoA in the cytosol. MAR00488 (EC 2.3.1.15), encoded by GPAM or GPAT3 or GPAT4 or GPAT2. PMID 12573444, 17170135, 17389595.
- (9E)-tetradecenoyl-CoA + sn-glycerol-3-phosphate -> 1-acylglycerol-3P-9-tetrade + CoA in the cytosol. MAR00489 (EC 2.3.1.15), encoded by GPAM or GPAT3 or GPAT4 or GPAT2. PMID 12573444, 17170135, 17389595.
- (7Z)-tetradecenoyl-CoA + sn-glycerol-3-phosphate -> 1-acylglycerol-3P-7-tetrade + CoA in the cytosol. MAR00490 (EC 2.3.1.15), encoded by GPAM or GPAT3 or GPAT4 or GPAT2. PMID 12573444, 17170135, 17389595.
- 5-tetradecenoyl-CoA + sn-glycerol-3-phosphate -> 1-acylglycerol-3P-5-tetrade + CoA in the cytosol. MAR00491 (EC 2.3.1.15), encoded by GPAM or GPAT3 or GPAT4 or GPAT2. PMID 12573444, 17170135, 17389595.
- pentadecanoyl-CoA + sn-glycerol-3-phosphate -> 1-acylglycerol-3P-pentade + CoA in the cytosol. MAR00492 (EC 2.3.1.15), encoded by GPAM or GPAT3 or GPAT4 or GPAT2. PMID 12573444, 17170135, 17389595.
- palmitoyl-CoA + sn-glycerol-3-phosphate -> 1-acylglycerol-3P-palm + CoA in the cytosol. MAR00493 (EC 2.3.1.15), encoded by GPAM or GPAT3 or GPAT4 or GPAT2. PMID 12573444, 17170135, 17389595.
- palmitoleoyl-CoA + sn-glycerol-3-phosphate -> 1-acylglycerol-3P-palmn + CoA in the cytosol. MAR00494 (EC 2.3.1.15), encoded by GPAM or GPAT3 or GPAT4 or GPAT2. PMID 12573444, 17170135, 17389595. Closed in the default model.
- 7-hexadecenoyl-CoA + sn-glycerol-3-phosphate -> 1-acylglycerol-3P-7-hexade + CoA in the cytosol. MAR00495 (EC 2.3.1.15), encoded by GPAM or GPAT3 or GPAT4 or GPAT2. PMID 12573444, 17170135, 17389595.
- heptadecanoyl-CoA + sn-glycerol-3-phosphate -> 1-acylglycerol-3P-heptade + CoA in the cytosol. MAR00496 (EC 2.3.1.15), encoded by GPAM or GPAT3 or GPAT4 or GPAT2. PMID 12573444, 17170135, 17389595.
- (10Z)-heptadecenoyl-CoA + sn-glycerol-3-phosphate -> 1-acylglycerol-3P-10-heptade + CoA in the cytosol. MAR00497 (EC 2.3.1.15), encoded by GPAM or GPAT3 or GPAT4 or GPAT2. PMID 12573444, 17170135, 17389595.
- 9-heptadecenoyl-CoA + sn-glycerol-3-phosphate -> 1-acylglycerol-3P-9-heptade + CoA in the cytosol. MAR00498 (EC 2.3.1.15), encoded by GPAM or GPAT3 or GPAT4 or GPAT2. PMID 12573444, 17170135, 17389595.
- sn-glycerol-3-phosphate + stearoyl-CoA -> 1-acylglycerol-3P-stea + CoA in the cytosol. MAR00499 (EC 2.3.1.15), encoded by GPAM or GPAT3 or GPAT4 or GPAT2. PMID 12573444, 17170135, 17389595.
- (13Z)-octadecenoyl-CoA + sn-glycerol-3-phosphate -> 1-acylglycerol-3P-13-octade + CoA in the cytosol. MAR00500 (EC 2.3.1.15), encoded by GPAM or GPAT3 or GPAT4 or GPAT2. PMID 12573444, 17170135, 17389595.
- cis-vaccenoyl-CoA + sn-glycerol-3-phosphate -> 1-acylglycerol-3P-cis-vac + CoA in the cytosol. MAR00501 (EC 2.3.1.15), encoded by GPAM or GPAT3 or GPAT4 or GPAT2. PMID 12573444, 17170135, 17389595.
- oleoyl-CoA + sn-glycerol-3-phosphate -> 1-acylglycerol-3P-ol + CoA in the cytosol. MAR00502 (EC 2.3.1.15), encoded by GPAM or GPAT3 or GPAT4 or GPAT2. PMID 12573444, 17170135, 17389595.
- (9E)-octadecenoyl-CoA + sn-glycerol-3-phosphate -> 1-acylglycerol-3P-9-octade + CoA in the cytosol. MAR00503 (EC 2.3.1.15), encoded by GPAM or GPAT3 or GPAT4 or GPAT2. PMID 12573444, 17170135, 17389595.
- (7Z)-octadecenoyl-CoA + sn-glycerol-3-phosphate -> 1-acylglycerol-3P-7-octade + CoA in the cytosol. MAR00504 (EC 2.3.1.15), encoded by GPAM or GPAT3 or GPAT4 or GPAT2. PMID 12573444, 17170135, 17389595.
- (6Z,9Z)-octadecadienoyl-CoA + sn-glycerol-3-phosphate -> 1-acylglycerol-3P-6,9-octa + CoA in the cytosol. MAR00505 (EC 2.3.1.15), encoded by GPAM or GPAT3 or GPAT4 or GPAT2. PMID 12573444, 17170135, 17389595.
- nonadecanoyl-CoA + sn-glycerol-3-phosphate -> 1-acylglycerol-3P-nanode + CoA in the cytosol. MAR00506 (EC 2.3.1.15), encoded by GPAM or GPAT3 or GPAT4 or GPAT2.
- eicosanoyl-CoA + sn-glycerol-3-phosphate -> 1-acylglycerol-3P-eico + CoA in the cytosol. MAR00507 (EC 2.3.1.15), encoded by GPAM or GPAT3 or GPAT4 or GPAT2. PMID 12573444, 17170135, 17389595.
- (13Z)-eicosenoyl-CoA + sn-glycerol-3-phosphate -> 1-acylglycerol-3P-13-eicose + CoA in the cytosol. MAR00508 (EC 2.3.1.15), encoded by GPAM or GPAT3 or GPAT4 or GPAT2. PMID 12573444, 17170135, 17389595.
- (11Z)-eicosenoyl-CoA + sn-glycerol-3-phosphate -> 1-acylglycerol-3P-11-eico + CoA in the cytosol. MAR00509 (EC 2.3.1.15), encoded by GPAM or GPAT3 or GPAT4 or GPAT2. PMID 12573444, 17170135, 17389595.
- 9-eicosenoyl-CoA + sn-glycerol-3-phosphate -> 1-acylglycerol-3P-9-eicose + CoA in the cytosol. MAR00510 (EC 2.3.1.15), encoded by GPAM or GPAT3 or GPAT4 or GPAT2. PMID 12573444, 17170135, 17389595.
- (8Z,11Z)-eicosadienoyl-CoA + sn-glycerol-3-phosphate -> 1-acylglycerol-3P-8,11-eico + CoA in the cytosol. MAR00511 (EC 2.3.1.15), encoded by GPAM or GPAT3 or GPAT4 or GPAT2. PMID 12573444, 17170135, 17389595.
- (5Z,8Z,11Z)-eicosatrienoyl-CoA + sn-glycerol-3-phosphate -> 1-acylglycerol-3P-5,8,11-eico + CoA in the cytosol. MAR00512 (EC 2.3.1.15), encoded by GPAM or GPAT3 or GPAT4 or GPAT2. PMID 12573444, 17170135, 17389595.
- heneicosanoyl-CoA + sn-glycerol-3-phosphate -> 1-acylglycerol-3P-heneico + CoA in the cytosol. MAR00513 (EC 2.3.1.15), encoded by GPAM or GPAT3 or GPAT4 or GPAT2.
- docosanoyl-CoA + sn-glycerol-3-phosphate -> 1-acylglycerol-3P-docosa + CoA in the cytosol. MAR00514 (EC 2.3.1.15), encoded by GPAM or GPAT3 or GPAT4 or GPAT2. PMID 12573444, 17170135, 17389595.
- (13Z)-docosenoyl-CoA + sn-glycerol-3-phosphate -> 1-acylglycerol-3P-13-docose + CoA in the cytosol. MAR00515 (EC 2.3.1.15), encoded by GPAM or GPAT3 or GPAT4 or GPAT2. PMID 12573444, 17170135, 17389595.
- (11Z)-docosenoyl-CoA + sn-glycerol-3-phosphate -> 1-acylglycerol-3P-11-docose + CoA in the cytosol. MAR00516 (EC 2.3.1.15), encoded by GPAM or GPAT3 or GPAT4 or GPAT2. PMID 12573444, 17170135, 17389595.
- sn-glycerol-3-phosphate + tricosanoyl-CoA -> 1-acylglycerol-3P-trico + CoA in the cytosol. MAR00517 (EC 2.3.1.15), encoded by GPAM or GPAT3 or GPAT4 or GPAT2. PMID 12573444, 17170135, 17389595.
- sn-glycerol-3-phosphate + tetracosanoyl-CoA -> 1-acylglycerol-3P-tetraco + CoA in the cytosol. MAR00518 (EC 2.3.1.15), encoded by GPAM or GPAT3 or GPAT4 or GPAT2. PMID 12573444, 17170135, 17389595.
- (15Z)-tetracosenoyl-CoA + sn-glycerol-3-phosphate -> 1-acylglycerol-3P-15-tetra + CoA in the cytosol. MAR00519 (EC 2.3.1.15), encoded by GPAM or GPAT3 or GPAT4 or GPAT2. PMID 12573444, 17170135, 17389595.
- hexacosanoyl-CoA + sn-glycerol-3-phosphate -> 1-acylglycerol-3P-hexacosa + CoA in the cytosol. MAR00520 (EC 2.3.1.15), encoded by GPAM or GPAT3 or GPAT4 or GPAT2. PMID 12573444, 17170135, 17389595.
- hexacosenoyl-CoA + sn-glycerol-3-phosphate -> 1-acylglycerol-3P-hexecose + CoA in the cytosol. MAR00521 (EC 2.3.1.15), encoded by GPAM or GPAT3 or GPAT4 or GPAT2. PMID 12573444, 17170135, 17389595.
- linolenoyl-CoA + sn-glycerol-3-phosphate -> 1-acylglycerol-3P-linolen + CoA in the cytosol. MAR00522 (EC 2.3.1.15), encoded by GPAM or GPAT3 or GPAT4 or GPAT2. PMID 12573444, 17170135, 17389595.
- (6Z,9Z,12Z,15Z)-octadecatetraenoyl-CoA + sn-glycerol-3-phosphate -> 1-acylglycerol-3P-6,9,12,15-octa + CoA in the cytosol. MAR00523 (EC 2.3.1.15), encoded by GPAM or GPAT3 or GPAT4 or GPAT2. PMID 12573444, 17170135, 17389595.
- (8Z,11Z,14Z,17Z)-eicosatetraenoyl-CoA + sn-glycerol-3-phosphate -> 1-acylglycerol-3P-8,11,14,17-eico + CoA in the cytosol. MAR00524 (EC 2.3.1.15), encoded by GPAM or GPAT3 or GPAT4 or GPAT2. PMID 12573444, 17170135, 17389595.
- (5Z,8Z,11Z,14Z,17Z)-eicosapentaenoyl-CoA + sn-glycerol-3-phosphate -> 1-acylglycerol-3P-5,8,11,14,17-eico + CoA in the cytosol. MAR00525 (EC 2.3.1.15), encoded by GPAM or GPAT3 or GPAT4 or GPAT2. PMID 12573444, 17170135, 17389595.
- (7Z,10Z,13Z,16Z,19Z)-docosapentaenoyl-CoA + sn-glycerol-3-phosphate -> 1-acylglycerol-3P-7,10,13,16,19-docosa + CoA in the cytosol. MAR00526 (EC 2.3.1.15), encoded by GPAM or GPAT3 or GPAT4 or GPAT2. PMID 12573444, 17170135, 17389595.
- (9Z,12Z,15Z,18Z,21Z)-tetracosapentaenoyl-CoA + sn-glycerol-3-phosphate -> 1-acylglycerol-3P-9,12,15,18,21-tetra + CoA in the cytosol. MAR00527 (EC 2.3.1.15), encoded by GPAM or GPAT3 or GPAT4 or GPAT2. PMID 12573444, 17170135, 17389595.
- (6Z,9Z,12Z,15Z,18Z,21Z)-tetracosahexaenoyl-CoA + sn-glycerol-3-phosphate -> 1-acylglycerol-3P-6,9,12,15,18,21-tetra + CoA in the cytosol. MAR00528 (EC 2.3.1.15), encoded by GPAM or GPAT3 or GPAT4 or GPAT2. PMID 12573444, 17170135, 17389595.
- (4Z,7Z,10Z,13Z,16Z,19Z)-docosahexaenoyl-CoA + sn-glycerol-3-phosphate -> 1-acylglycerol-3P-4,7,10,13,16,19-doco + CoA in the cytosol. MAR00529 (EC 2.3.1.15), encoded by GPAM or GPAT3 or GPAT4 or GPAT2. PMID 12573444, 17170135, 17389595.
- (11Z,14Z,17Z)-eicosatrienoyl-CoA + sn-glycerol-3-phosphate -> 1-acylglycerol-3P-11,14,17-eico + CoA in the cytosol. MAR00530 (EC 2.3.1.15), encoded by GPAM or GPAT3 or GPAT4 or GPAT2. PMID 12573444, 17170135, 17389595.
- 13,16,19-docosatrienoyl-CoA + sn-glycerol-3-phosphate -> 1-acylglycerol-3P-13,16,19-doco + CoA in the cytosol. MAR00531 (EC 2.3.1.15), encoded by GPAM or GPAT3 or GPAT4 or GPAT2. PMID 12573444, 17170135, 17389595.
- 10,13,16,19-docosatetraenoyl-CoA + sn-glycerol-3-phosphate -> 1-acylglycerol-3P-10,13,16,19-doco + CoA in the cytosol. MAR00532 (EC 2.3.1.15), encoded by GPAM or GPAT3 or GPAT4 or GPAT2. PMID 12573444, 17170135, 17389595.
- 12,15,18,21-tetracosatetraenoyl-CoA + sn-glycerol-3-phosphate -> 1-acylglycerol-3P-12,15,18,21-tetra + CoA in the cytosol. MAR00533 (EC 2.3.1.15), encoded by GPAM or GPAT3 or GPAT4 or GPAT2. PMID 12573444, 17170135, 17389595.
- linoleoyl-CoA + sn-glycerol-3-phosphate -> 1-acylglycerol-3P-lin + CoA in the cytosol. MAR00534 (EC 2.3.1.15), encoded by GPAM or GPAT3 or GPAT4 or GPAT2. PMID 12573444, 17170135, 17389595.
- gamma-linolenoyl-CoA + sn-glycerol-3-phosphate -> 1-acylglycerol-3P-gamma-lin + CoA in the cytosol. MAR00535 (EC 2.3.1.15), encoded by GPAM or GPAT3 or GPAT4 or GPAT2. PMID 12573444, 17170135, 17389595.
- dihomo-gamma-linolenoyl-CoA + sn-glycerol-3-phosphate -> 1-acylglycerol-3P-dihomo-gamma + CoA in the cytosol. MAR00536 (EC 2.3.1.15), encoded by GPAM or GPAT3 or GPAT4 or GPAT2. PMID 12573444, 17170135, 17389595.
- arachidonyl-CoA + sn-glycerol-3-phosphate -> 1-acylglycerol-3P-arach + CoA in the cytosol. MAR00537 (EC 2.3.1.15), encoded by GPAM or GPAT3 or GPAT4 or GPAT2. PMID 12573444, 17170135, 17389595.
- (7Z,10Z,13Z,16Z)-docosatetraenoyl-CoA + sn-glycerol-3-phosphate -> 1-acylglycerol-3P-7,10,13,16-docosa + CoA in the cytosol. MAR00538 (EC 2.3.1.15), encoded by GPAM or GPAT3 or GPAT4 or GPAT2. PMID 12573444, 17170135, 17389595.
- (9Z,12Z,15Z,18Z)-tetracosatetraenoyl-CoA + sn-glycerol-3-phosphate -> 1-acylglycerol-3P-9,12,15,18-tetraco + CoA in the cytosol. MAR00539 (EC 2.3.1.15), encoded by GPAM or GPAT3 or GPAT4 or GPAT2. PMID 12573444, 17170135, 17389595.
- (6Z,9Z,12Z,15Z,18Z)-tetracosapentaenoyl-CoA + sn-glycerol-3-phosphate -> 1-acylglycerol-3P-6,9,12,15,18-tetraco + CoA in the cytosol. MAR00540 (EC 2.3.1.15), encoded by GPAM or GPAT3 or GPAT4 or GPAT2. PMID 12573444, 17170135, 17389595.
- (4Z,7Z,10Z,13Z,16Z)-docosapentaenoyl-CoA + sn-glycerol-3-phosphate -> 1-acylglycerol-3P-4,7,10,13,16-docosa + CoA in the cytosol. MAR00541 (EC 2.3.1.15), encoded by GPAM or GPAT3 or GPAT4 or GPAT2. PMID 12573444, 17170135, 17389595.
- (11Z,14Z)-eicosadienoyl-CoA + sn-glycerol-3-phosphate -> 1-acylglycerol-3P-11,14-eicosa + CoA in the cytosol. MAR00542 (EC 2.3.1.15), encoded by GPAM or GPAT3 or GPAT4 or GPAT2. PMID 12573444, 17170135, 17389595.
- (13Z,16Z)-docosadienoyl-CoA + sn-glycerol-3-phosphate -> 1-acylglycerol-3P-13,16-docosa + CoA in the cytosol. MAR00543 (EC 2.3.1.15), encoded by GPAM or GPAT3 or GPAT4 or GPAT2. PMID 12573444, 17170135, 17389595.
- 10,13,16-docosatrienoyl-CoA + sn-glycerol-3-phosphate -> 1-acylglycerol-3P-10,13,16-docosa + CoA in the cytosol. MAR00544 (EC 2.3.1.15), encoded by GPAM or GPAT3 or GPAT4 or GPAT2. PMID 12573444, 17170135, 17389595.
- 1-acylglycerol-LD-TG1 pool + ATP -> ADP + H+ + 1-acylglycerol-3P pool in the cytosol. MAR00673 (EC 2.7.1.94), encoded by AGK. KEGG R02757; MetaNetX MNXR107708.
- 1-acylglycerol-3P pool + acyl-CoA pool -> CoA + phosphatidate-LD-TAG pool in the cytosol. MAR00588 (EC 2.3.1.51), encoded by ABHD5 or AGPAT4 or MBOAT2 or AGPAT5 or AGPAT3 or AGPAT2 or MBOAT1 or LCLAT1 or AGPAT1. PMID 16620771. KEGG R02241. Closed in the default model.
- H2O + phosphatidate-LD-TAG pool -> 1,2-diacylglycerol-LD-TAG pool + Pi in the cytosol. MAR00596 (EC 3.1.3.4), encoded by PLPP1 or LPIN2 or PLPPR2 or PLPPR4 or PLPPR3 or LPIN3 or LPIN1 or PLPP2 or PLPP5 or PLPP3 or PLPP4. PMID 15258914, 8403799. KEGG R02239. Closed in the default model.
- 1-acylglycerol-LD-PC pool + ATP -> ADP + H+ + 1-acylglycerol-3P pool in the cytosol. MAR00674 (EC 2.7.1.94), encoded by AGK. KEGG R02757.
- 1-acylglycerol-LD-PE pool + ATP -> ADP + H+ + 1-acylglycerol-3P pool in the cytosol. MAR00675 (EC 2.7.1.94), encoded by AGK. KEGG R02757.
- 1-acylglycerol-LD-PS pool + ATP -> ADP + H+ + 1-acylglycerol-3P pool in the cytosol. MAR00676 (EC 2.7.1.94), encoded by AGK. KEGG R02757.
- 1-acylglycerol-LD-PI pool + ATP -> ADP + H+ + 1-acylglycerol-3P pool in the cytosol. MAR00677 (EC 2.7.1.94), encoded by AGK. KEGG R02757.
- 1-acylglycerol-LD-SM pool + ATP -> ADP + H+ + 1-acylglycerol-3P pool in the cytosol. MAR00678 (EC 2.7.1.94), encoded by AGK. KEGG R02757.
- ethanolamine-phosphate + H2O -> acetaldehyde + H+ + NH3 + Pi in the cytosol. MAR04296 (EC 4.2.3.2), encoded by ETNPPL. PMID 5498429. Rhea 17890, 17889; KEGG R00748; MetaNetX MNXR105311. Closed in the default model.
- DHAP + H2O -> glycerone + Pi in the extracellular. MAR04390 (EC 3.1.3.1), encoded by ALPL or ALPP or ALPG or ALPI. PMID 1730777, 3042787. KEGG R01010; MetaNetX MNXR95764. Closed in the default model.
- H2O + PC-LD pool -> 2-lysolecithin pool + H+ + fatty acid pool in the lysosome. MAR05254 (EC 3.1.1.4), encoded by PLA2G10 or PLA2G3 or PLA2G4C or PLA2G4A or PLA2G2D or PLA2G12A or PLA2G5 or PLA2G12B or PLA2G2F or PLA2G4D or PLB1 or PLA2G4F or JMJD7-PLA2G4B or PLA2G1B or PLAAT3 or PLA2G6 or PLA2G2C or PLA2G4E or PLA2G2A or PLA2G2E or PLA2G4B. PMID 11275266, 14744027, 7356635. KEGG R01315. Closed in the default model.